One subsystem of KBase model GCF_000020145.1, a genome-scale metabolic model of Elusimicrobium minutum Pei191: 12 reactions and 6 genes.
The model file names no subsystems; reactions are grouped by the subsystem or pathway that their identifiers have in BiGG, VMH, KEGG or MetaCyc, so a group may be only a fragment of its pathway.

- NADPH + H+ + 1-Hydroxy-2-methyl-2-butenyl 4-diphosphate → H2O + NADP + DMAPP in the cytosol. dimethyallyl diphosphate:NADP+ oxidoreductase (EC 1.17.1.2), encoded by EMIN_RS08075. KEGG R07219.
- Isopentenyldiphosphate + DMAPP → PPi + H+ + Geranyldiphosphate in the cytosol. Dimethylallyl-diphosphate:isopentenyl-diphosphate (EC 2.5.1.1), encoded by EMIN_RS01345. KEGG R01658.
- Isopentenyldiphosphate + Geranyldiphosphate → PPi + H+ + Farnesyldiphosphate in the cytosol. Geranyl-diphosphate:isopentenyl-diphosphate geranyltrans-transferase (EC 2.5.1.10), encoded by EMIN_RS01345. KEGG R02003.
- 8 Isopentenyldiphosphate + Farnesyldiphosphate ⇌ 8 PPi + 8 H+ + Bactoprenyl diphosphate in the cytosol. Undecaprenyl diphosphate synthase (EC 2.5.1.31), encoded by EMIN_RS03630.
- 3 Isopentenyldiphosphate + Farnesyldiphosphate → 3 PPi + 3 H+ + all-trans-Hexaprenyl diphosphate in the cytosol. (2E,6E)-farnesyl-diphosphate:isopentenyl-diphosphate farnesyltranstransferase (adding 3 isopentenyl units) (EC 2.5.1.83), no gene assigned. KEGG R09245.
- NADP + 2-C-methyl-D-erythritol4-phosphate ⇌ NADPH + H+ + 1-deoxy-D-xylulose5-phosphate in the cytosol. 1-Deoxy-D-xylulose-5-phosphate isomeroreductase (EC 1.1.1.267), encoded by EMIN_RS03555. KEGG R05688.
- NADH + H+ + 1-Hydroxy-2-methyl-2-butenyl 4-diphosphate → H2O + NAD + DMAPP in the cytosol. 1-hydroxy-2-methyl-2-(E)-butenyl 4-diphosphate reductase (dmpp) (EC 1.17.1.2), encoded by EMIN_RS08075. KEGG R08210.
- NADH + H+ + 1-Hydroxy-2-methyl-2-butenyl 4-diphosphate → H2O + NAD + Isopentenyldiphosphate in the cytosol. isopentenyl-diphosphate:NAD+ oxidoreductase (EC 1.17.1.2), encoded by EMIN_RS08075. KEGG R08209.
- CTP + 2-C-methyl-D-erythritol4-phosphate ⇌ PPi + 4--cytidine5-diphospho-2-C-methyl-D-erythritol in the cytosol. CTP: 2-C-Methyl-D-erythritol 4-phosphate cytidylyltransferase (EC 2.7.7.60), encoded by EMIN_RS05935. KEGG R05633.
- ATP + 4--cytidine5-diphospho-2-C-methyl-D-erythritol ⇌ ADP + H+ + 2-phospho-4--cytidine5-diphospho-2-C-methyl-D-erythritol in the cytosol. ATP:4-(Cytidine 5'-diphospho)-2-C-methyl-D-erythritol 2-phosphotransferase (EC 2.7.1.148), encoded by EMIN_RS02590. KEGG R05634.
- 2-phospho-4--cytidine5-diphospho-2-C-methyl-D-erythritol ⇌ CMP + 2-C-methyl-D-erythritol2-4-cyclodiphosphate in the cytosol. 2-Phospho-4-(cytidine 5'-diphospho)-2-C-methyl-D-erythritol CMP-lyase (cyclizing) (EC 4.6.1.12), encoded by EMIN_RS05935. KEGG R05637.
- NADPH + H+ + 1-Hydroxy-2-methyl-2-butenyl 4-diphosphate → H2O + NADP + Isopentenyldiphosphate in the cytosol. isopentenyl-diphosphate:NAD(P)+ oxidoreductase (EC 1.17.1.2), encoded by EMIN_RS08075. KEGG R05884.

Subsystem: Terpenoid backbone biosynthesis